Pathway: Metabolic pathways - Marinibacterium anthonyi (part 9 of 9)
KEGG pathway manh01100
Organism: Marinibacterium anthonyi (Prokaryotes > Bacteria > Alphaproteobacteria > Marinibacterium)
Projected from a reference pathway through KEGG orthologs, so not all of it need apply to this organism.

## Further reactions
* 2-Deoxy-D-ribose 5-phosphate <=> D-Glyceraldehyde 3-phosphate. 2-Deoxy-D-ribose 5-phosphate <=> D-Glyceraldehyde 3-phosphate + Acetaldehyde (R01066, EC 4.1.2.4). Catalysed by deoxyribose-phosphate aldolase: deoC (LA6_004802).
* 2-Deoxy-D-ribose 5-phosphate <=> Deoxyribose. 2-Deoxy-D-ribose 5-phosphate + ADP <=> Deoxyribose + ATP (R02750, EC 2.7.1.15). Catalysed by ribokinase: rbsK_2, rbsK_3.
* 3-Oxoacyl-[acyl-carrier protein] <=> (3R)-3-Hydroxyacyl-[acyl-carrier protein]. (3R)-3-Hydroxyacyl-[acyl-carrier protein] + NADP+ <=> 3-Oxoacyl-[acyl-carrier protein] + NADPH + H+ (R02767, EC 1.1.1.100). Catalysed by 3-oxoacyl-[acyl-carrier protein] reductase: ped_1, fabG_6, fabG_7, fabG_8, fabG_9, tsaC1_1, fabG_10, fabG_11, fabG_17, fabG_18, fabG_20, tsaC1_2, ycdF_2, fabG_25.
* (3R)-3-Hydroxyacyl-[acyl-carrier protein] <=> trans-2,3-Dehydroacyl-[acyl-carrier protein]. (3R)-3-Hydroxyacyl-[acyl-carrier protein] <=> trans-2,3-Dehydroacyl-[acyl-carrier protein] + H2O (R10208, EC 4.2.1.59). Catalysed by 3-hydroxyacyl-[acyl-carrier protein] dehydratase / trans-2-decenoyl-[acyl-carrier protein] isomerase: fabA; 3-hydroxyacyl-[acyl-carrier-protein] dehydratase: fabZ.
* UDP-N-acetylmuramoyl-L-alanine <=> UDP-N-acetylmuramoyl-L-alanyl-D-glutamate. ATP + UDP-N-acetylmuramoyl-L-alanine + D-Glutamate <=> ADP + Orthophosphate + UDP-N-acetylmuramoyl-L-alanyl-D-glutamate (R02783, EC 6.3.2.9). Catalysed by UDP-N-acetylmuramoylalanine--D-glutamate ligase: murD (LA6_003637).
* UDP-N-acetylmuramoyl-L-alanyl-gamma-D-glutamyl-L-lysine <=> UDPMurNAc(oyl-L-Ala-D-gamma-Glu-L-Lys-D-Ala-D-Ala). ATP + UDP-N-acetylmuramoyl-L-alanyl-gamma-D-glutamyl-L-lysine + D-Alanyl-D-alanine <=> ADP + Orthophosphate + UDPMurNAc(oyl-L-Ala-D-gamma-Glu-L-Lys-D-Ala-D-Ala) (R04573, EC 6.3.2.10). Catalysed by UDP-N-acetylmuramoyl-tripeptide--D-alanyl-D-alanine ligase: murF.
* UDPMurNAc(oyl-L-Ala-D-gamma-Glu-L-Lys-D-Ala-D-Ala) <=> MurAc(oyl-L-Ala-D-gamma-Glu-L-Lys-D-Ala-D-Ala)-diphospho-undecaprenol. UDPMurNAc(oyl-L-Ala-D-gamma-Glu-L-Lys-D-Ala-D-Ala) + di-trans,poly-cis-Undecaprenyl phosphate <=> UMP + MurAc(oyl-L-Ala-D-gamma-Glu-L-Lys-D-Ala-D-Ala)-diphospho-undecaprenol (R05629, EC 2.7.8.13). Catalysed by phospho-N-acetylmuramoyl-pentapeptide-transferase: mraY.
* MurAc(oyl-L-Ala-D-gamma-Glu-L-Lys-D-Ala-D-Ala)-diphospho-undecaprenol <=> Undecaprenyl-diphospho-N-acetylmuramoyl-(N-acetylglucosamine)-L-alanyl-gamma-D-glutamyl-L-lysyl-D-alanyl-D-alanine. MurAc(oyl-L-Ala-D-gamma-Glu-L-Lys-D-Ala-D-Ala)-diphospho-undecaprenol + UDP-N-acetyl-alpha-D-glucosamine <=> Undecaprenyl-diphospho-N-acetylmuramoyl-(N-acetylglucosamine)-L-alanyl-gamma-D-glutamyl-L-lysyl-D-alanyl-D-alanine + UDP (R05662, EC 2.4.1.227). Catalysed by UDP-N-acetylglucosamine--N-acetylmuramyl-(pentapeptide) pyrophosphoryl-undecaprenol N-acetylglucosamine transferase: murG.
* XTP <=> Xanthosine 5'-phosphate. XTP + H2O <=> Xanthosine 5'-phosphate + Diphosphate (R02720, EC 3.6.1.66). Catalysed by XTP/dITP diphosphohydrolase: LA6_005100.
* Pantetheine <=> Pantetheine 4'-phosphate. ATP + Pantetheine <=> ADP + Pantetheine 4'-phosphate (R02971, EC 2.7.1.33). Catalysed by type III pantothenate kinase: coaX.
* UDP-N-acetylmuramoyl-L-alanine <=> UDP-N-acetylmuramate. ATP + UDP-N-acetylmuramate + L-Alanine <=> ADP + Orthophosphate + UDP-N-acetylmuramoyl-L-alanine (R03193, EC 6.3.2.8). Catalysed by UDP-N-acetylmuramate--alanine ligase: murC (LA6_003632).
* O-Acetyl-L-homoserine <=> L-Cystathionine. O-Acetyl-L-homoserine + L-Cysteine <=> L-Cystathionine + Acetate (R03217, EC 2.5.1.48). Catalysed by cystathionine gamma-synthase: mdeA_1.
* 4-Trimethylammoniobutanal <=> 4-Trimethylammoniobutanoate. 4-Trimethylammoniobutanal + NAD+ + H2O <=> 4-Trimethylammoniobutanoate + NADH + H+ (R03283, EC 1.2.1.3). Catalysed by aldehyde dehydrogenase (NAD+): ald_1, aldA, betB_3, puuC_2, xylC_2.
* 4-Trimethylammoniobutanoate <=> Carnitine. 4-Trimethylammoniobutanoate + 2-Oxoglutarate + Oxygen <=> Carnitine + Succinate + CO2 (R02397, EC 1.14.11.1). Catalysed by gamma-butyrobetaine dioxygenase: LA6_000416.
* 3-Hydroxyphenylacetate <=> 3,4-Dihydroxyphenylacetate. 3-Hydroxyphenylacetate + Oxygen + NADH + H+ <=> 3,4-Dihydroxyphenylacetate + NAD+ + H2O (R03299, EC 1.14.14.9). Catalysed by 4-hydroxyphenylacetate 3-monooxygenase: LA6_001672, tftD, nphA1.
* 2-Carboxy-2,5-dihydro-5-oxofuran-2-acetate <=> 3-Carboxy-cis,cis-muconate (R03307, EC 5.5.1.2). Catalysed by 3-carboxy-cis,cis-muconate cycloisomerase: pcaB_1 (LA6_000793), pcaB_2 (LA6_005720).
* 3-Carboxy-cis,cis-muconate <=> 3,4-Dihydroxybenzoate. 3,4-Dihydroxybenzoate + Oxygen <=> 3-Carboxy-cis,cis-muconate (R01631, EC 1.13.11.3). Catalysed by protocatechuate 3,4-dioxygenase, alpha subunit: pcaG (LA6_001868); protocatechuate 3,4-dioxygenase, beta subunit: pcaH (LA6_001869).
* 2-Carboxy-2,5-dihydro-5-oxofuran-2-acetate <=> 2-Oxo-2,3-dihydrofuran-5-acetate. 2-Carboxy-2,5-dihydro-5-oxofuran-2-acetate <=> 2-Oxo-2,3-dihydrofuran-5-acetate + CO2 (R03470, EC 4.1.1.44). Catalysed by 4-carboxymuconolactone decarboxylase: LA6_001697, LA6_003539.
* 2',3'-Cyclic AMP <=> 3'-AMP. 2',3'-Cyclic AMP + H2O <=> 3'-AMP (R03537, EC 3.1.4.16). Catalysed by 2',3'-cyclic-nucleotide 2'-phosphodiesterase / 3'-nucleotidase: cpdB (LA6_000618), yfkN_1 (LA6_000744); 2',3'-cyclic-nucleotide 2'-phosphodiesterase: LA6_001373.
* 3'-AMP <=> Adenosine. 3'-AMP + H2O <=> Adenosine + Orthophosphate (R01562, EC 3.1.3.6). Catalysed by 2',3'-cyclic-nucleotide 2'-phosphodiesterase / 3'-nucleotidase: cpdB, yfkN_1; 5'/3'-nucleotidase: surE.
* 2',3'-Cyclic UMP <=> 3'-UMP. 2',3'-Cyclic UMP + H2O <=> 3'-UMP (R03538, EC 3.1.4.16). Catalysed by 2',3'-cyclic-nucleotide 2'-phosphodiesterase / 3'-nucleotidase: cpdB, yfkN_1; 2',3'-cyclic-nucleotide 2'-phosphodiesterase: LA6_001373.
* 3'-UMP <=> Uridine. 3'-UMP + H2O <=> Uridine + Orthophosphate (R01877, EC 3.1.3.6). Catalysed by 2',3'-cyclic-nucleotide 2'-phosphodiesterase / 3'-nucleotidase: cpdB, yfkN_1; 5'/3'-nucleotidase: surE.
* Carbamate <=> Carbamoyl phosphate. ATP + Carbamate <=> ADP + Carbamoyl phosphate (R01395, EC 6.3.5.5). Catalysed by carbamoyl-phosphate synthase large subunit: carB; carbamoyl-phosphate synthase small subunit: carA.
* D-Allose 6-phosphate <=> D-Allulose 6-phosphate (R09030, EC 5.3.1.6). Catalysed by ribose 5-phosphate isomerase B: rpiB.
* L-Selenocysteine <=> L-Alanine + Hydrogen selenide. L-Selenocysteine + Reduced acceptor <=> Hydrogen selenide + L-Alanine + Acceptor (R03599, EC 4.4.1.16). Catalysed by cysteine desulfurase / selenocysteine lyase: sufS_1 (LA6_002445).
* 2-Dehydro-3-deoxy-L-fuconate <=> L-Fuconate. L-Fuconate <=> 2-Dehydro-3-deoxy-L-fuconate + H2O (R03688, EC 4.2.1.68). Catalysed by L-fuconate dehydratase: LA6_004108.
* Aminoacetone <=> Methylglyoxal. Aminoacetone + H2O + Oxygen <=> Methylglyoxal + Ammonia + Hydrogen peroxide (R02529, EC 1.4.3.21). Catalysed by primary-amine oxidase: maoI.
* Phylloquinone <=> Phylloquinol. Phylloquinone + NADH + H+ <=> Phylloquinol + NAD+ (R03816, EC 1.6.5.2). Catalysed by NAD(P)H dehydrogenase (quinone): qorB_1, qorB_2.
* Glutaminyl-tRNA <=> L-Glutamyl-tRNA(Gln). Glutaminyl-tRNA + L-Glutamate + Orthophosphate + ADP <=> L-Glutamyl-tRNA(Gln) + L-Glutamine + ATP + H2O (R03905, EC 6.3.5.7). Catalysed by aspartyl-tRNA(Asn)/glutamyl-tRNA(Gln) amidotransferase subunit A: gatA_1 (LA6_000206), gatA_7 (LA6_000770), gatA_8 (LA6_001352), gatA_13 (LA6_003109), gatA_14 (LA6_003150), mdlY (LA6_005335); aspartyl-tRNA(Asn)/glutamyl-tRNA(Gln) amidotransferase subunit B: gatB (LA6_003603); aspartyl-tRNA(Asn)/glutamyl-tRNA(Gln) amidotransferase subunit C: gatC (LA6_001351).
* 2',3'-Cyclic CMP <=> 3'-CMP. 2',3'-Cyclic CMP + H2O <=> 3'-CMP (R03929, EC 3.1.4.16). Catalysed by 2',3'-cyclic-nucleotide 2'-phosphodiesterase / 3'-nucleotidase: cpdB, yfkN_1; 2',3'-cyclic-nucleotide 2'-phosphodiesterase: LA6_001373.
* 3'-CMP <=> Cytidine. 3'-CMP + H2O <=> Cytidine + Orthophosphate (R02370, EC 3.1.3.6). Catalysed by 2',3'-cyclic-nucleotide 2'-phosphodiesterase / 3'-nucleotidase: cpdB, yfkN_1; 5'/3'-nucleotidase: surE.
* 3-Hydroxyisovaleryl-CoA <=> 3-Methylcrotonyl-CoA. 3-Hydroxyisovaleryl-CoA <=> 3-Methylcrotonyl-CoA + H2O (R04137, EC 4.2.1.17). Catalysed by 3-hydroxyacyl-CoA dehydrogenase / enoyl-CoA hydratase / 3-hydroxybutyryl-CoA epimerase: fadJ, fadB_2; 3-hydroxyacyl-CoA dehydrogenase / enoyl-CoA hydratase / 3-hydroxybutyryl-CoA epimerase / enoyl-CoA isomerase: fadB_3.
* Globoside <=> alpha-D-Galactosyl-(1->4)-beta-D-galactosyl-(1->4)-beta-D-glucosyl-(1<->1)-ceramide. alpha-D-Galactosyl-(1->4)-beta-D-galactosyl-(1->4)-beta-D-glucosyl-(1<->1)-ceramide + N-Acetyl-D-galactosamine <=> Globoside + H2O (R04184, EC 3.2.1.52). Catalysed by hexosaminidase: exo_I.
* alpha-D-Galactosyl-(1->4)-beta-D-galactosyl-(1->4)-beta-D-glucosyl-(1<->1)-ceramide <=> Lactosylceramide. alpha-D-Galactosyl-(1->4)-beta-D-galactosyl-(1->4)-beta-D-glucosyl-(1<->1)-ceramide + H2O <=> D-Galactose + Lactosylceramide (R03618, EC 3.2.1.22). Catalysed by alpha-galactosidase: melA.
* (2S,3S)-3-Hydroxy-2-methylbutanoyl-CoA <=> 2-Methylacetoacetyl-CoA. (2S,3S)-3-Hydroxy-2-methylbutanoyl-CoA + NAD+ <=> 2-Methylacetoacetyl-CoA + NADH + H+ (R04203, EC 1.1.1.35). Catalysed by 3-hydroxyacyl-CoA dehydrogenase / enoyl-CoA hydratase / 3-hydroxybutyryl-CoA epimerase: fadJ, fadB_2; 3-hydroxyacyl-CoA dehydrogenase / enoyl-CoA hydratase / 3-hydroxybutyryl-CoA epimerase / enoyl-CoA isomerase: fadB_3.
* (2S,3S)-3-Hydroxy-2-methylbutanoyl-CoA <=> 2-Methylbut-2-enoyl-CoA. (2S,3S)-3-Hydroxy-2-methylbutanoyl-CoA <=> 2-Methylbut-2-enoyl-CoA + H2O (R04204, EC 4.2.1.17). Catalysed by 3-hydroxyacyl-CoA dehydrogenase / enoyl-CoA hydratase / 3-hydroxybutyryl-CoA epimerase: fadJ, fadB_2; 3-hydroxyacyl-CoA dehydrogenase / enoyl-CoA hydratase / 3-hydroxybutyryl-CoA epimerase / enoyl-CoA isomerase: fadB_3.
* 2-Methylbut-2-enoyl-CoA <=> (S)-2-Methylbutanoyl-CoA. (S)-2-Methylbutanoyl-CoA + Acceptor <=> 2-Methylbut-2-enoyl-CoA + Reduced acceptor (R03172, EC 1.3.8.7). Catalysed by acyl-CoA dehydrogenase: mmgC_2, bbsG_1, mmgC_8, LA6_005400, bbsG_2, acdA_3.
* 2-Pyrone-4,6-dicarboxylate <=> (1E)-4-Oxobut-1-ene-1,2,4-tricarboxylate. 2-Pyrone-4,6-dicarboxylate + H2O <=> (1E)-4-Oxobut-1-ene-1,2,4-tricarboxylate (R04277, EC 3.1.1.57). Catalysed by 2-pyrone-4,6-dicarboxylate lactonase: LA6_001696.
* (1E)-4-Oxobut-1-ene-1,2,4-tricarboxylate <=> (1E,3E)-4-Hydroxybuta-1,3-diene-1,2,4-tricarboxylate (R07839, EC 5.3.2.8). Catalysed by 4-oxalomesaconate tautomerase: galD (LA6_005472).
* 4-Carboxy-4-hydroxy-2-oxoadipate <=> (1E)-4-Oxobut-1-ene-1,2,4-tricarboxylate. 4-Carboxy-4-hydroxy-2-oxoadipate <=> (1E)-4-Oxobut-1-ene-1,2,4-tricarboxylate + H2O (R04478, EC 4.2.1.83). Catalysed by 4-oxalomesaconate hydratase: galB (LA6_005468).
* N-Acetyl-D-galactosaminyl-(N-acetylneuraminyl)-D-galactosyl-D-glucosylceramide <=> GM3. N-Acetyl-D-galactosaminyl-(N-acetylneuraminyl)-D-galactosyl-D-glucosylceramide + H2O <=> GM3 + N-Acetyl-D-galactosamine (R04586, EC 3.2.1.52). Catalysed by hexosaminidase: exo_I.
* Cortolone <=> Tetrahydrocortisone. Cortolone + NAD+ <=> Tetrahydrocortisone + NADH + H+ (R04831, EC 1.1.1.53). Catalysed by 3alpha(or 20beta)-hydroxysteroid dehydrogenase: fabG3 (LA6_005376).
* Cortol <=> Urocortisol. Cortol + NAD+ <=> Urocortisol + NADH + H+ (R04834, EC 1.1.1.53). Catalysed by 3alpha(or 20beta)-hydroxysteroid dehydrogenase: fabG3.
* Pregnanediol <=> Pregnanolone. Pregnanediol + NAD+ <=> Pregnanolone + NADH + H+ (R04847, EC 1.1.1.53). Catalysed by 3alpha(or 20beta)-hydroxysteroid dehydrogenase: fabG3.
* 3-(3-Hydroxyphenyl)propanoic acid <=> 3-(2,3-Dihydroxyphenyl)propanoate. 3-(3-Hydroxyphenyl)propanoic acid + Oxygen + NADH + H+ <=> 3-(2,3-Dihydroxyphenyl)propanoate + H2O + NAD+ (R06786, EC 1.14.13.127). Catalysed by 3-(3-hydroxy-phenyl)propionate hydroxylase: mhpA_1, mhpA_2.
* Phenylpropanoate <=> cis-3-(Carboxy-ethyl)-3,5-cyclo-hexadiene-1,2-diol. Phenylpropanoate + Oxygen + NADH + H+ <=> cis-3-(Carboxy-ethyl)-3,5-cyclo-hexadiene-1,2-diol + NAD+ (R06782, EC 1.14.12.19). Catalysed by 3-phenylpropionate/trans-cinnamate dioxygenase ferredoxin reductase component: fdr.
* 5-Hydroxyindoleacetaldehyde <=> 5-Hydroxyindoleacetate. 5-Hydroxyindoleacetaldehyde + NAD+ + H2O <=> 5-Hydroxyindoleacetate + H+ + NADH (R04903, EC 1.2.1.3). Catalysed by aldehyde dehydrogenase (NAD+): ald_1, aldA, betB_3, puuC_2, xylC_2.
* 5-Hydroxykynurenamine <=> 5-Hydroxykynurenine. 5-Hydroxykynurenamine + CO2 <=> 5-Hydroxykynurenine (R04909, EC 4.1.1.28). Catalysed by aromatic-L-amino-acid/L-tryptophan decarboxylase: ddc.
* L-Selenocysteine <=> L-Selenocystathionine. O-Phosphorylhomoserine + L-Selenocysteine <=> L-Selenocystathionine + Orthophosphate (R04944, EC 2.5.1.48). Catalysed by cystathionine gamma-synthase: mdeA_1.
* L-Selenocystathionine <=> Selenohomocysteine. L-Selenocystathionine + H2O <=> Selenohomocysteine + Ammonia + Pyruvate (R04941, EC 4.4.1.13). Catalysed by cysteine-S-conjugate beta-lyase: patB.
* Selenohomocysteine <=> L-Selenomethionine. Selenohomocysteine + 5-Methyltetrahydropteroyltri-L-glutamate <=> L-Selenomethionine + Tetrahydropteroyltri-L-glutamate (R09365, EC 2.1.1.13). Catalysed by 5-methyltetrahydrofolate--homocysteine methyltransferase: LA6_000040, acsE, yitJ_1.
* L-Selenomethionine <=> Selenomethionyl-tRNA(Met). ATP + L-Selenomethionine + tRNA(Met) <=> AMP + Diphosphate + Selenomethionyl-tRNA(Met) (R04773, EC 6.1.1.10). Catalysed by methionyl-tRNA synthetase: metG_1 (LA6_001274).
* L-Selenocysteine <=> L-Selenocystathionine. O-Succinyl-L-homoserine + L-Selenocysteine <=> L-Selenocystathionine + Succinate (R04946, EC 2.5.1.48). Catalysed by cystathionine gamma-synthase: mdeA_1.
* GA2 <=> Lactosylceramide. GA2 + H2O <=> Lactosylceramide + N-Acetyl-D-galactosamine (R03492, EC 3.2.1.52). Catalysed by hexosaminidase: exo_I.
* 2',3'-Cyclic GMP <=> Guanosine 3'-phosphate. 2',3'-Cyclic GMP + H2O <=> Guanosine 3'-phosphate (R05135, EC 3.1.4.16). Catalysed by 2',3'-cyclic-nucleotide 2'-phosphodiesterase / 3'-nucleotidase: cpdB, yfkN_1; 2',3'-cyclic-nucleotide 2'-phosphodiesterase: LA6_001373.
* Guanosine 3'-phosphate <=> Guanosine. Guanosine 3'-phosphate + H2O <=> Guanosine + Orthophosphate (R02148, EC 3.1.3.6). Catalysed by 2',3'-cyclic-nucleotide 2'-phosphodiesterase / 3'-nucleotidase: cpdB, yfkN_1; 5'/3'-nucleotidase: surE.
* trans-3-Chloroacrylic acid <=> trans-3-Chloroallyl aldehyde. trans-3-Chloroallyl aldehyde + H2O <=> trans-3-Chloroacrylic acid + 2 H+ (R05237, EC 1.2.1.3). Catalysed by aldehyde dehydrogenase (NAD+): ald_1, aldA, betB_3, puuC_2, xylC_2.
* trans-3-Chloroallyl aldehyde <=> trans-3-Chloro-2-propene-1-ol. trans-3-Chloro-2-propene-1-ol + NAD+ <=> trans-3-Chloroallyl aldehyde + NADH + H+ (R05233, EC 1.1.1.1). Catalysed by S-(hydroxymethyl)glutathione dehydrogenase / alcohol dehydrogenase: flhA_1; alcohol dehydrogenase, propanol-preferring: adh_2, adhT_2.
* cis-3-Chloroacrylic acid <=> cis-3-Chloroallyl aldehyde. cis-3-Chloroallyl aldehyde + H2O <=> cis-3-Chloroacrylic acid + 2 H+ (R05238, EC 1.2.1.3). Catalysed by aldehyde dehydrogenase (NAD+): ald_1, aldA, betB_3, puuC_2, xylC_2.
* cis-3-Chloroallyl aldehyde <=> cis-3-Chloro-2-propene-1-ol. cis-3-Chloro-2-propene-1-ol + NAD+ <=> cis-3-Chloroallyl aldehyde + NADH + H+ (R05234, EC 1.1.1.1). Catalysed by S-(hydroxymethyl)glutathione dehydrogenase / alcohol dehydrogenase: flhA_1; alcohol dehydrogenase, propanol-preferring: adh_2, adhT_2.
* Chloroacetic acid <=> Chloroacetaldehyde. Chloroacetaldehyde + NAD+ + H2O <=> Chloroacetic acid + NADH + H+ (R05286, EC 1.2.1.3). Catalysed by aldehyde dehydrogenase (NAD+): ald_1, aldA, betB_3, puuC_2, xylC_2.
* Chloroacetic acid <=> Glycolate. Chloroacetic acid + H2O <=> Glycolate + Hydrochloric acid (R05287, EC 3.8.1.2, 3.8.1.3). Catalysed by 2-haloacid dehalogenase: hdl_IVa (LA6_000797); haloacetate dehalogenase: dehH1 (LA6_001567).
* 2-Chloromaleylacetate <=> 2-Maleylacetate. 2-Chloromaleylacetate + NADH <=> 2-Maleylacetate + NAD+ + Cl- (R05355, EC 1.3.1.32). Catalysed by maleylacetate reductase: tfdF.
* cis-2-Chloro-4-carboxymethylenebut-2-en-1,4-olide <=> 2-Chloromaleylacetate. cis-2-Chloro-4-carboxymethylenebut-2-en-1,4-olide + H2O <=> 2-Chloromaleylacetate (R05511, EC 3.1.1.45). Catalysed by carboxymethylenebutenolidase: clcD.
* Cyanuric acid <=> 1-Carboxybiuret. Cyanuric acid + H2O <=> 1-Carboxybiuret (R12332, EC 3.5.2.15). Catalysed by cyanuric acid amidohydrolase: trzD (LA6_000391).
* Cobalt-precorrin 3 <=> Cobalt-precorrin 4. Cobalt-precorrin 3 + S-Adenosyl-L-methionine <=> Cobalt-precorrin 4 + S-Adenosyl-L-homocysteine (R05809, EC 2.1.1.131). Catalysed by precorrin-3B C17-methyltransferase / cobalt-factor III methyltransferase: cobJ.
* L-Allothreonine <=> Glycine. L-Allothreonine <=> Glycine + Acetaldehyde (R06171, EC 4.1.2.48). Catalysed by threonine aldolase: ltaE.
* (R)-Lipoate <=> Lipoyl-AMP. ATP + (R)-Lipoate <=> Diphosphate + Lipoyl-AMP (R07770, EC 6.3.1.20). Catalysed by lipoate---protein ligase: lplA.
* 2-Fluorobenzoate <=> 2-Fluorocyclohexadiene-cis,cis-1,2-diol-1-carboxylate. 2-Fluorobenzoate + NADH + H+ + Oxygen <=> 2-Fluorocyclohexadiene-cis,cis-1,2-diol-1-carboxylate + NAD+ (R08100, EC 1.14.12.10). Catalysed by benzoate/toluate 1,2-dioxygenase subunit alpha: cbdA_2; benzoate/toluate 1,2-dioxygenase subunit beta: cbdB; benzoate/toluate 1,2-dioxygenase reductase component: benC.
* 3-Fluorobenzoate <=> 5-Fluorocyclohexadiene-cis,cis-1,2-diol-1-carboxylate. 3-Fluorobenzoate + NADH + H+ + Oxygen <=> 5-Fluorocyclohexadiene-cis,cis-1,2-diol-1-carboxylate + NAD+ (R08109, EC 1.14.12.10). Catalysed by benzoate/toluate 1,2-dioxygenase subunit alpha: cbdA_2; benzoate/toluate 1,2-dioxygenase subunit beta: cbdB; benzoate/toluate 1,2-dioxygenase reductase component: benC.
* 5-Fluorocyclohexadiene-cis,cis-1,2-diol-1-carboxylate <=> 4-Fluorocatechol. 5-Fluorocyclohexadiene-cis,cis-1,2-diol-1-carboxylate + NAD+ <=> 4-Fluorocatechol + NADH + CO2 + H+ (R08112, EC 1.3.1.25). Catalysed by dihydroxycyclohexadiene carboxylate dehydrogenase: lvr_2.
* 4-Fluorocatechol <=> 3-Fluoro-cis,cis-muconate. 4-Fluorocatechol + Oxygen <=> 3-Fluoro-cis,cis-muconate (R08115, EC 1.13.11.1). Catalysed by catechol 1,2-dioxygenase: npcC_2, npcC_3.
* 3-Fluoro-cis,cis-muconate <=> 4-Fluoromuconolactone (R08116, EC 5.5.1.1). Catalysed by muconate cycloisomerase: catB_1, catB_2.
* 4-Fluoromuconolactone <=> 2-Maleylacetate. 4-Fluoromuconolactone + H2O <=> 2-Maleylacetate + Hydrofluoric acid (R08121, EC 3.1.1.45). Catalysed by carboxymethylenebutenolidase: clcD.
* 4-Fluorobenzoate <=> 4-Fluorocyclohexadiene-cis,cis-1,2-diol-1-carboxylate. 4-Fluorobenzoate + NADH + H+ + Oxygen <=> 4-Fluorocyclohexadiene-cis,cis-1,2-diol-1-carboxylate + NAD+ (R08110, EC 1.14.12.10). Catalysed by benzoate/toluate 1,2-dioxygenase subunit alpha: cbdA_2; benzoate/toluate 1,2-dioxygenase subunit beta: cbdB; benzoate/toluate 1,2-dioxygenase reductase component: benC.
* 4-Fluorocyclohexadiene-cis,cis-1,2-diol-1-carboxylate <=> 4-Fluorocatechol. 4-Fluorocyclohexadiene-cis,cis-1,2-diol-1-carboxylate + NAD+ <=> 4-Fluorocatechol + NADH + CO2 + H+ (R08113, EC 1.3.1.25). Catalysed by dihydroxycyclohexadiene carboxylate dehydrogenase: lvr_2.
* FADH2 <=> FAD. FADH2 + NAD+ <=> FAD + NADH + H+ (R09748, EC 1.5.1.36). Catalysed by flavin-dependent trigonelline monooxygenase, reductase component: hsaB.
* 1D-chiro-Inositol <=> 1-Keto-D-chiro-inositol. 1D-chiro-Inositol + NAD+ <=> 1-Keto-D-chiro-inositol + NADH + H+ (R09951, EC 1.1.1.369). Catalysed by myo-inositol 2-dehydrogenase / D-chiro-inositol 1-dehydrogenase: idhA_2.
* Linamarin <=> Acetone cyanohydrin. Linamarin + H2O <=> Acetone cyanohydrin + beta-D-Glucose (R10040, EC 3.2.1.21). Catalysed by beta-glucosidase: bglX; beta-glucosidase: bglA_1, bglA_2.
* Biotin sulfoxide <=> Biotin. Biotin sulfoxide + NADPH + H+ <=> Biotin + NADP+ + H2O (R10127, EC 1.-.-.-). Catalysed by biotin/methionine sulfoxide reductase: dmsA (LA6_004254).
* Propane <=> Propan-2-ol. Propane + NADH + H+ + Oxygen <=> Propan-2-ol + NAD+ + H2O (R10702, EC 1.14.13.227). Catalysed by propane 2-monooxygenase large subunit: mmoX (LA6_003197); propane 2-monooxygenase small subunit: mmoY (LA6_003195); propane monooxygenase reductase component: dmpP (LA6_003196); propane monooxygenase coupling protein: LA6_003194.
* Propan-2-ol <=> Acetone. Propan-2-ol + NAD+ <=> Acetone + NADH + H+ (R10703, EC 1.1.1.-). Catalysed by NAD+-dependent secondary alcohol dehydrogenase Adh1: adh_1 (LA6_003190).
* (S)-2-Aminobutanoate <=> 2-Oxobutanoate. (S)-2-Aminobutanoate + 2-Oxoglutarate <=> 2-Oxobutanoate + L-Glutamate (R10991, EC 2.6.1.42). Catalysed by branched-chain amino acid aminotransferase: ilvE_1, ilvE_2, ilvE_3.
* (S)-2-Aminobutanoate <=> gamma-L-Glutamyl-L-2-aminobutyrate. ATP + L-Glutamate + (S)-2-Aminobutanoate <=> ADP + Orthophosphate + gamma-L-Glutamyl-L-2-aminobutyrate (R10993, EC 6.3.2.2). Catalysed by glutamate---cysteine ligase: gshA.
* gamma-L-Glutamyl-L-2-aminobutyrate <=> Ophthalmate. ATP + gamma-L-Glutamyl-L-2-aminobutyrate + Glycine <=> ADP + Orthophosphate + Ophthalmate (R10994, EC 6.3.2.3). Catalysed by glutathione synthase: gshB.
* (R)-Lipoate <=> Enzyme N6-(lipoyl)lysine. ATP + (R)-Lipoate + [Lipoyl-carrier protein]-L-lysine <=> Protein N6-(lipoyl)lysine + AMP + Diphosphate (R11143, EC 6.3.1.20). Catalysed by lipoate---protein ligase: lplA.
* H. pylori KDO2-lipid IVA <=> Stearoyl-KDO2-lipid IVA. Octadecanoyl-[acyl-carrier protein] + H. pylori KDO2-lipid IVA <=> Stearoyl-KDO2-lipid IVA + Acyl-carrier protein (R12193, EC 2.3.1.-). Catalysed by Kdo2-lipid IVA lauroyltransferase/acyltransferase: htrB.
* Acyl-[acyl-carrier protein] <=> Acyl phosphate. Acyl-[acyl-carrier protein] + Orthophosphate <=> Acyl phosphate + Acyl-carrier protein (R12240, EC 2.3.1.274). Catalysed by phosphate acyltransferase: plsX (LA6_003371).
* (R)-Lipoate <=> Lipoylprotein. ATP + (R)-Lipoate + Glycine cleavage system H <=> Lipoylprotein + AMP + Diphosphate (R12433, EC 6.3.1.20). Catalysed by lipoate---protein ligase: lplA.
* Dihydrolipoate <=> Dihydrolipoyl-AMP. ATP + Dihydrolipoate <=> Dihydrolipoyl-AMP + Diphosphate (R12434). Catalysed by lipoate---protein ligase: lplA.
* (2R)-2-Hydroxy-4-(methylsulfanyl)butanoate <=> (2R)-4-(Dimethylsulfaniumyl)-2-hydroxybutanoate. S-Adenosyl-L-methionine + (2R)-2-Hydroxy-4-(methylsulfanyl)butanoate <=> S-Adenosyl-L-homocysteine + (2R)-4-(Dimethylsulfaniumyl)-2-hydroxybutanoate (R12666, EC 2.1.1.373). Catalysed by 2-hydroxy-4-(methylsulfanyl)butanoate S-methyltransferase: crtF (LA6_002446).
* Daidzin <=> Daidzein. Daidzin + H2O <=> Daidzein + beta-D-Glucose (R13051, EC 3.2.1.21). Catalysed by beta-glucosidase: bglX; beta-glucosidase: bglA_1, bglA_2.
* Triuret <=> 1-Carboxybiuret. Triuret + H2O <=> 1-Carboxybiuret + Ammonia (R13636, EC 3.5.2.-). Catalysed by triuret hydrolase: rutB_3 (LA6_000393).
* D-Cysteate <=> Pyruvate. D-Cysteate + H2O <=> Pyruvate + HSO3- + Ammonia (R13759). Catalysed by L-cysteate sulfo-lyase: cuyA.
* Acyl-[acyl-carrier protein] + Malonyl-[acyl-carrier protein] <=> 3-Oxoacyl-[acyl-carrier protein] + CO2 + Acyl-carrier protein (R02768, EC 2.3.1.179, 2.3.1.41). Catalysed by 3-oxoacyl-[acyl-carrier-protein] synthase I: fabB; 3-oxoacyl-[acyl-carrier-protein] synthase II: fabF_1.

## Other genes on the map
* LA6_002128: cytochrome c oxidase cbb3-type subunit I [K00404; EC 7.1.1.9]
* LA6_002129: cytochrome c oxidase cbb3-type subunit II [K00405]
* ccoP (LA6_002131): cytochrome c oxidase cbb3-type subunit III [K00406]
* LA6_002130: cytochrome c oxidase cbb3-type subunit IV [K00407]
* petA_1 (LA6_004908): ubiquinol-cytochrome c reductase iron-sulfur subunit [K00411; EC 7.1.1.8]
* petA_2 (LA6_005995): ubiquinol-cytochrome c reductase iron-sulfur subunit [K00411; EC 7.1.1.8]
* petB (LA6_004907): ubiquinol-cytochrome c reductase cytochrome b subunit [K00412]
* petC (LA6_004906): ubiquinol-cytochrome c reductase cytochrome c1 subunit [K00413]
* atpB_1 (LA6_000749): F-type H+-transporting ATPase subunit a [K02108]
* atpB_2 (LA6_004466): F-type H+-transporting ATPase subunit a [K02108]
* atpF_1 (LA6_000747): F-type H+-transporting ATPase subunit b [K02109]
* atpF_2 (LA6_004463): F-type H+-transporting ATPase subunit b [K02109]
* atpG_3 (LA6_004464): F-type H+-transporting ATPase subunit b [K02109]
* atpE_1 (LA6_000748): F-type H+-transporting ATPase subunit c [K02110]
* atpE_2 (LA6_004465): F-type H+-transporting ATPase subunit c [K02110]
* atpA_1 (LA6_000746): F-type H+/Na+-transporting ATPase subunit alpha [K02111; EC 7.1.2.2, 7.2.2.1]
* atpA_2 (LA6_003923): F-type H+/Na+-transporting ATPase subunit alpha [K02111; EC 7.1.2.2, 7.2.2.1]
* atpD_1 (LA6_000753): F-type H+/Na+-transporting ATPase subunit beta [K02112; EC 7.1.2.2, 7.2.2.1]
* atpD_2 (LA6_003921): F-type H+/Na+-transporting ATPase subunit beta [K02112; EC 7.1.2.2, 7.2.2.1]
* atpH (LA6_003924): F-type H+-transporting ATPase subunit delta [K02113]
* LA6_000752: F-type H+-transporting ATPase subunit epsilon [K02114]
* atpC (LA6_003920): F-type H+-transporting ATPase subunit epsilon [K02114]
* atpG_1 (LA6_000745): F-type H+-transporting ATPase subunit gamma [K02115]
* atpG_2 (LA6_003922): F-type H+-transporting ATPase subunit gamma [K02115]
* ctaG (LA6_003995): cytochrome c oxidase assembly protein subunit 11 [K02258]
* ctaDII (LA6_001550): cytochrome c oxidase subunit I [K02274; EC 7.1.1.9]
* ctaC (LA6_003998): cytochrome c oxidase subunit II [K02275; EC 7.1.1.9]
* ctaE (LA6_003994): cytochrome c oxidase subunit III [K02276; EC 7.1.1.9]
* cyoC_1 (LA6_000037): cytochrome o ubiquinol oxidase subunit III [K02299]
* cyoC_2 (LA6_000185): cytochrome o ubiquinol oxidase subunit III [K02299]
* cyoD_1 (LA6_000038): cytochrome o ubiquinol oxidase subunit IV [K02300]
* cyoD_2 (LA6_000186): cytochrome o ubiquinol oxidase subunit IV [K02300]
* LA6_004080: plastocyanin [K02638]
* ftsI (LA6_003643): cell division protein FtsI (penicillin-binding protein 3) [K03587; EC 3.4.16.4]
* pbpF_1 (LA6_005202): peptidoglycan glycosyltransferase [K03814; EC 2.4.99.28]
* LA6_001332: NADH:quinone reductase (non-electrogenic) [K03885; EC 1.6.5.9]
* mrcA (LA6_001578): penicillin-binding protein 1A [K05366; EC 2.4.99.28, 3.4.16.4]
* pbpF_2 (LA6_005259): penicillin-binding protein 1C [K05367; EC 2.4.99.28]
* spoVD (LA6_001040): penicillin-binding protein 2 [K05515; EC 3.4.16.4]
* dacF (LA6_000630): serine-type D-Ala-D-Ala carboxypeptidase (penicillin-binding protein 5/6) [K07258; EC 3.4.16.4]
* dacC (LA6_001624): serine-type D-Ala-D-Ala carboxypeptidase (penicillin-binding protein 5/6) [K07258; EC 3.4.16.4]
* cycM (LA6_000623): Cytochrome c552 [K08738]
* LA6_005463: Cytochrome c2 precursor [K08738]
* gcvT_11 (LA6_004263): vanillate/3-O-methylgallate O-demethylase [K15066; EC 2.1.1.341]

## Modules complete in this genome
* Valine/isoleucine biosynthesis, pyruvate => valine / 2-oxobutanoate => isoleucine (M00019)
* Serine biosynthesis, glycerate-3P => serine (M00020)
* Cysteine biosynthesis, serine => cysteine (M00021)
* Shikimate pathway, phosphoenolpyruvate + erythrose-4P => chorismate (M00022)
* Tryptophan biosynthesis, chorismate => tryptophan (M00023)
* Phenylalanine biosynthesis, chorismate => phenylpyruvate => phenylalanine (M00024)
* C10-C20 isoprenoid biosynthesis, bacteria (M00364)
* Ornithine biosynthesis, glutamate => ornithine (M00028)
* Formaldehyde assimilation, serine pathway (M00346)
* Pyrimidine degradation, uracil => beta-alanine, thymine => 3-aminoisobutanoate (M00046)
* De novo purine biosynthesis, PRPP + glutamine => IMP (M00048)
* Adenine ribonucleotide biosynthesis, IMP => ADP,ATP (M00049)
* Guanine ribonucleotide biosynthesis, IMP => GDP,GTP (M00050)
* Pyrimidine ribonucleotide biosynthesis, UMP => UDP/UTP,CDP/CTP (M00052)
* Cytochrome c oxidase, cbb3-type (M00156)
* Polyamine biosynthesis, arginine => ornithine => putrescine (M00134)
* Deoxyribonucleotide biosynthesis, ADP/GDP/CDP/UDP => dATP/dGTP/dCTP/dUTP (M00053)
* Tyrosine biosynthesis, chorismate => arogenate => tyrosine (M00040)
* beta-Oxidation, acyl-CoA synthesis (M00086)
* C1-unit interconversion, prokaryotes (M00140)
* Histidine degradation, histidine => N-formiminoglutamate => glutamate (M00045)
* NADH:quinone oxidoreductase, prokaryotes (M00144)
* Succinate dehydrogenase, prokaryotes (M00149)
* Citrate cycle, first carbon oxidation, oxaloacetate => 2-oxoglutarate (M00010)
* Citrate cycle, second carbon oxidation, 2-oxoglutarate => oxaloacetate (M00011)
* Glycolysis, core module involving three-carbon compounds (M00002)
* Gluconeogenesis, oxaloacetate => fructose-6P (M00003)
* PRPP biosynthesis, ribose-5P => PRPP (M00005)
* Glycolysis (Embden-Meyerhof pathway), glucose => pyruvate (M00001)
* Glutathione biosynthesis, glutamate => glutathione (M00118)
* Pentose phosphate pathway, non-oxidative phase, fructose-6P => ribose-5P (M00007)
* Entner-Doudoroff pathway, glucose-6P => glyceraldehyde-3P + pyruvate (M00008)
* Citrate cycle (TCA cycle, Krebs cycle) (M00009)
* Proline biosynthesis, glutamate => proline (M00015)
* Lysine biosynthesis, succinyl-DAP pathway, aspartate => lysine (M00016)
* Methionine biosynthesis, aspartate => homoserine => methionine (M00017)
* Coenzyme A biosynthesis, pantothenate => CoA (M00120)
* Ethylmalonyl pathway (M00373)
* C5 isoprenoid biosynthesis, non-mevalonate pathway (M00096)
* Propanoyl-CoA metabolism, propanoyl-CoA => succinyl-CoA (M00741)
* Cytochrome bc1 complex respiratory unit (M00151)
* Cytochrome c oxidase, prokaryotes (M00155)
* UDP-Glc biosynthesis, Glc => UDP-Glc (M00549)
* Galactonate degradation, De Ley-Doudoroff pathway, galactonate => glycerate-3P (M00552)
* Betaine biosynthesis, choline => betaine (M00555)
* Glycine cleavage system (M00621)
* Cytochrome o ubiquinol oxidase (M00417)
* Assimilatory nitrate reduction, nitrate => ammonia (M00531)
* Benzoate degradation, benzoate => catechol / methylbenzoate => methylcatechol (M00551)
* Sulfur oxidation, SOX system, thiosulfate => sulfate (M00595)
* Catechol ortho-cleavage, catechol => 3-oxoadipate (M00568)
* Isoleucine biosynthesis, threonine => 2-oxobutanoate => isoleucine (M00570)
* F-type ATPase, prokaryotes and chloroplasts (M00157)
* Phosphate acetyltransferase-acetate kinase pathway, acetyl-CoA => acetate (M00579)
* Leucine biosynthesis, 2-oxoisovalerate => 2-oxoisocaproate (M00432)
* Fatty acid biosynthesis, elongation (M00083)
* CAM (Crassulacean acid metabolism), dark (M00168)
* Pyruvate oxidation, pyruvate => acetyl-CoA (M00307)
* Phthalate degradation, phthalate => protocatechuate (M00623)
* beta-Oxidation (M00087)
* Phosphatidylcholine (PC) biosynthesis, PE => PC (M00091)
* Phosphatidylethanolamine (PE) biosynthesis, PA => PS => PE (M00093)
* CAM (Crassulacean acid metabolism), light (M00169)
* Heme biosynthesis, animals and fungi, glycine => heme (M00868)
* Arginine biosynthesis, ornithine => arginine (M00844)
* dTDP-L-Rha biosynthesis, Glc-1P => dTDP-L-Rha (M00793)
* Lipoic acid biosynthesis, plants and bacteria, octanoyl-ACP => dihydrolipoyl-E2/H (M00881)
* Pyrimidine deoxyribonucleotide biosynthesis, UDP => dTTP (M00938)
* Proline degradation, proline => glutamate (M00970)
* Guanine ribonucleotide degradation, GMP => Urate (M00959)
* Cobalamin biosynthesis, aerobic, uroporphyrinogen III => precorrin 2 => cobyrinate a,c-diamide (M00925)
* UDP-GlcNAc biosynthesis, prokaryotes, Fru-6P => UDP-GlcNAc (M00909)
* Adenine ribonucleotide degradation, AMP => Urate (M00958)
* Thiamine salvage pathway, HMP/HET => TMP (M00899)
* UDP-MurNAc biosynthesis, Fru-6P => UDP-MurNAc (M00995)
* GDP-L-Fuc biosynthesis, GDP-Man => GDP-L-Fuc (M01016)
* UDP-GlcA/GalA biosynthesis, UDP-Glc => UDP-GlcA => UDP-GalA (M00999)
* GDP-Man biosynthesis, Fru-6P => GDP-Man (M01000)
